Taurine and hypotaurine metabolism - Pseudomonas putida S16
KEGG pathway ppt00430
Organism: Pseudomonas putida S16 (Prokaryotes > Bacteria > other Gammaproteobacteria > Pseudomonas)
Genes are placed on KEGG's reference pathway by orthology. The organism may not use every step.
Class: Metabolism > Metabolism of other amino acids

[Reactions]
Acetyl-CoA <=> Acetyl phosphate. Acetyl-CoA + Orthophosphate <=> CoA + Acetyl phosphate (R00230, EC 2.3.1.8). Catalysed by phosphate acetyltransferase: PPS_0830.
2-Oxoglutarate + Taurine => L-Glutamate + Sulfoacetaldehyde. Taurine + 2-Oxoglutarate <=> Sulfoacetaldehyde + L-Glutamate (R01684, EC 2.6.1.55). Catalysed by taurine---2-oxoglutarate transaminase: PPS_2409.
L-Glutamate => 2-Oxoglutarate. L-Glutamate + NAD+ + H2O <=> 2-Oxoglutarate + Ammonia + NADH + H+ (R00243, EC 1.4.1.2). Catalysed by glutamate dehydrogenase: PPS_1644.
Taurine => 5-L-Glutamyl-taurine. (5-L-Glutamyl)-peptide + Taurine <=> Peptide + 5-L-Glutamyl-taurine (R01687, EC 2.3.2.2). Catalysed by gamma-glutamyltranspeptidase / glutathione hydrolase: PPS_3027, PPS_4489.
Taurine => Aminoacetaldehyde + Sulfite. Taurine + 2-Oxoglutarate + Oxygen <=> Sulfite + Aminoacetaldehyde + Succinate + CO2 (R05320, EC 1.14.11.17). Catalysed by taurine dioxygenase: PPS_0223.
